Retinol metabolism in Leptothrix cholodnii (strain ATCC 51168 / LMG 8142 / SP-6)
Subsystem of Path2Models BMID000000140381, a genome-scale metabolic model of Leptothrix cholodnii (strain ATCC 51168 / LMG 8142 / SP-6). It holds 3 reactions and 3 genes.
The model assigns no subsystems; reactions are grouped by the KEGG pathway of their KEGG reaction, so a group may be only a fragment of its pathway. Arrows are two-way because the pipeline did not curate directions.

1. retinol:NAD+ oxidoreductase (MNXR4592_i), EC 1.1.1.1, 1.1.1.105
   H(+) + NADH(2-) + retinal ⇌ all-trans-retinol + NAD(+)  (intracellular)
   Genes: Lcho_3255

2. retinol: NADP+ oxidoreductase (MNXR4593_i), EC 1.1.1.-, 1.1.1.105, 1.1.1.300
   H(+) + retinal + NADPH ⇌ all-trans-retinol + NADP(+)  (intracellular)
   Genes: Lcho_3255

3. retinyl-palmitate palmitohydrolase (MNXR6164_i), EC 3.1.1.-, 3.1.1.1, 3.1.1.13, 3.1.1.21, 3.1.1.3, 3.1.1.64
   H2O + all-trans-retinyl palmitate ⇌ H(+) + palmitate + all-trans-retinol  (intracellular)
   Genes: MetaCyc_GHYL_798_MONOMER or MetaCyc_GHYL_4432_MONOMER